A KEGG organism pathway
Organism: Methanothermobacter sp. CaT2 (Prokaryotes > Archaea > Methanobacteriota > Methanothermobacter)
Projected from a reference pathway through KEGG orthologs, so not all of it need apply to this organism.

## Reaction sequence 1
1. L-Glutamine => Carbamoyl phosphate. 2 ATP + L-Glutamine + HCO3- + H2O <=> 2 ADP + Orthophosphate + L-Glutamate + Carbamoyl phosphate (R00575, EC 6.3.5.5). Catalysed by carbamoyl-phosphate synthase large subunit: MTCT_0905; carbamoyl-phosphate synthase small subunit: MTCT_0906.
2. Carbamoyl phosphate => N-Carbamoyl-L-aspartate. Carbamoyl phosphate + L-Aspartate <=> Orthophosphate + N-Carbamoyl-L-aspartate (R01397, EC 2.1.3.2). Catalysed by aspartate carbamoyltransferase catalytic subunit: MTCT_1285; aspartate carbamoyltransferase regulatory subunit: MTCT_0763.
3. N-Carbamoyl-L-aspartate <=> (S)-Dihydroorotate. (S)-Dihydroorotate + H2O <=> N-Carbamoyl-L-aspartate (R01993, EC 3.5.2.3). Catalysed by dihydroorotase: MTCT_1019.
4. (S)-Dihydroorotate <=> Orotate. (S)-Dihydroorotate + NAD+ <=> Orotate + H+ + NADH (R01869, EC 1.3.1.14). Catalysed by dihydroorotate dehydrogenase electron transfer subunit: MTCT_1104; dihydroorotate dehydrogenase (NAD+) catalytic subunit: MTCT_1105.
5. Orotate + 5-Phospho-alpha-D-ribose 1-diphosphate <=> Orotidine 5'-phosphate. Orotidine 5'-phosphate + Diphosphate <=> Orotate + 5-Phospho-alpha-D-ribose 1-diphosphate (R01870, EC 2.4.2.10). Catalysed by orotate phosphoribosyltransferase: MTCT_1698.
6. Orotidine 5'-phosphate => UMP. Orotidine 5'-phosphate <=> UMP + CO2 (R00965, EC 4.1.1.23). Catalysed by orotidine-5'-phosphate decarboxylase: MTCT_0094.

## Reaction sequence 2
1. UMP <=> UDP. ATP + UMP <=> ADP + UDP (R00158, EC 2.7.4.22). Catalysed by uridylate kinase: MTCT_0797.
2. UDP <=> UTP. ATP + UDP <=> ADP + UTP (R00156, EC 2.7.4.6). Catalysed by nucleoside-diphosphate kinase: MTCT_0221.
3. UTP => CTP. ATP + UTP + Ammonia <=> ADP + Orthophosphate + CTP (R00571, EC 6.3.4.2). Catalysed by CTP synthase: MTCT_0360. Alternatively: ATP + UTP + L-Glutamine + H2O <=> ADP + Orthophosphate + CTP + L-Glutamate (R00573, EC 6.3.4.2). Catalysed by CTP synthase: MTCT_0360.
4. CTP <=> CDP. ATP + CDP <=> ADP + CTP (R00570, EC 2.7.4.6). Catalysed by nucleoside-diphosphate kinase: MTCT_0221.

## Reaction sequence 3
1. UDP => dUDP. dUDP + Thioredoxin disulfide + H2O <=> Thioredoxin + UDP (R02018, EC 1.17.4.1). Catalysed by ribonucleoside-diphosphate reductase alpha chain: MTCT_0579.
2. dUDP <=> dUTP. ATP + dUDP <=> ADP + dUTP (R02331, EC 2.7.4.6). Catalysed by nucleoside-diphosphate kinase: MTCT_0221.
3. dUTP => dUMP. dUTP + H2O <=> dUMP + Diphosphate (R02100, EC 3.6.1.23). Catalysed by dUTP diphosphatase: MTCT_1463.
4. dUMP => dTMP. dUMP + 5,10-Methylenetetrahydrofolate <=> Dihydrofolate + dTMP (R02101, EC 2.1.1.45). Catalysed by thymidylate synthase: MTCT_0693.
5. dTMP => dTDP. ATP + dTMP <=> ADP + dTDP (R02094, EC 2.7.4.9). Catalysed by dTMP kinase: MTCT_1612, MTCT_0994.
6. dTDP <=> dTTP. ATP + dTDP <=> ADP + dTTP (R02093, EC 2.7.4.6). Catalysed by nucleoside-diphosphate kinase: MTCT_0221.

## Reaction sequence 4
1. ADP => dADP. dADP + Thioredoxin disulfide + H2O <=> Thioredoxin + ADP (R02017, EC 1.17.4.1). Catalysed by ribonucleoside-diphosphate reductase alpha chain: MTCT_0579.
2. dADP => dATP. ATP + dADP <=> ADP + dATP (R01137, EC 2.7.4.6). Catalysed by nucleoside-diphosphate kinase: MTCT_0221.
3. New starting compound: GDP => dGDP. dGDP + Thioredoxin disulfide + H2O <=> GDP + Thioredoxin (R02019, EC 1.17.4.1). Catalysed by ribonucleoside-diphosphate reductase alpha chain: MTCT_0579.
4. dGDP => dGTP. ATP + dGDP <=> ADP + dGTP (R01857, EC 2.7.4.6). Catalysed by nucleoside-diphosphate kinase: MTCT_0221.
5. New starting compound: CDP => dCDP. dCDP + Thioredoxin disulfide + H2O <=> Thioredoxin + CDP (R02024, EC 1.17.4.1). Catalysed by ribonucleoside-diphosphate reductase alpha chain: MTCT_0579.
6. dCDP <=> dCTP. ATP + dCDP <=> ADP + dCTP (R02326, EC 2.7.4.6). Catalysed by nucleoside-diphosphate kinase: MTCT_0221.
7. New starting compound: UDP => dUDP. Reaction R02018 (MTCT_0579), as in step 1 of reaction sequence 3.
8. dUDP <=> dUTP. Reaction R02331 (MTCT_0221), as in step 2 of reaction sequence 3.

## Further reactions
  Uracil => UMP. UMP + Diphosphate <=> Uracil + 5-Phospho-alpha-D-ribose 1-diphosphate (R00966, EC 2.4.2.9). Catalysed by uracil phosphoribosyltransferase: MTCT_1008.
  UMP => Uridine. UMP + H2O <=> Uridine + Orthophosphate (R00963, EC 3.1.3.5). Catalysed by 5'/3'-nucleotidase: MTCT_1303.
  dUMP => dUDP. ATP + dUMP <=> ADP + dUDP (R02098, EC 2.7.4.9). Catalysed by dTMP kinase: MTCT_1612, MTCT_0994.
  dUMP => Deoxyuridine. dUMP + H2O <=> Deoxyuridine + Orthophosphate (R02102, EC 3.1.3.5). Catalysed by 5'/3'-nucleotidase: MTCT_1303.
  dTMP => Thymidine. dTMP + H2O <=> Thymidine + Orthophosphate (R01569, EC 3.1.3.5). Catalysed by 5'/3'-nucleotidase: MTCT_1303.
  UTP => dUTP. UTP + Formate <=> dUTP + CO2 + H2O (R11635, EC 1.1.98.6). Catalysed by ribonucleoside-triphosphate reductase (formate): MTCT_1404.
  Cytidine => CMP. ATP + Cytidine <=> ADP + CMP (R00513, EC 2.7.1.213). Catalysed by nucleoside kinase: MTCT_1409.
  CMP => Cytidine. CMP + H2O <=> Cytidine + Orthophosphate (R00511, EC 3.1.3.5). Catalysed by 5'/3'-nucleotidase: MTCT_1303.
  CMP <=> CDP. ATP + CMP <=> ADP + CDP (R00512, EC 2.7.4.25). Catalysed by CMP/dCMP kinase: MTCT_0030.
  dCMP => Deoxycytidine. dCMP + H2O <=> Deoxycytidine + Orthophosphate (R01664, EC 3.1.3.5). Catalysed by 5'/3'-nucleotidase: MTCT_1303.
  dCMP <=> dCDP. ATP + dCMP <=> ADP + dCDP (R01665, EC 2.7.4.25). Catalysed by CMP/dCMP kinase: MTCT_0030.
  2'-Deoxy-5-hydroxymethylcytidine-5'-diphosphate => 2'-Deoxy-5-hydroxymethylcytidine-5'-triphosphate. 2'-Deoxy-5-hydroxymethylcytidine-5'-diphosphate + ATP <=> 2'-Deoxy-5-hydroxymethylcytidine-5'-triphosphate + ADP (R00139, EC 2.7.4.6). Catalysed by nucleoside-diphosphate kinase: MTCT_0221.
  dCTP => dUTP. dCTP + H2O <=> dUTP + Ammonia (R02325, EC 3.5.4.13). Catalysed by dCTP deaminase: MTCT_1686.
  CTP => dCTP. CTP + Formate <=> dCTP + CO2 + H2O (R11636, EC 1.1.98.6). Catalysed by ribonucleoside-triphosphate reductase (formate): MTCT_1404.
  3'-UMP => Uridine. 3'-UMP + H2O <=> Uridine + Orthophosphate (R01877, EC 3.1.3.6). Catalysed by 5'/3'-nucleotidase: MTCT_1303.
  3'-CMP => Cytidine. 3'-CMP + H2O <=> Cytidine + Orthophosphate (R02370, EC 3.1.3.6). Catalysed by 5'/3'-nucleotidase: MTCT_1303.

## Compounds on the reference map, across all species
UDP; DNA; RNA; CMP; CTP; L-Glutamine; UTP; Urea; beta-Alanine; UMP; Uracil; CDP; 5-Phospho-alpha-D-ribose 1-diphosphate; Carbamoyl phosphate; Thymine; Thymidine; 3-Oxopropanoate; dCMP; Orotate; Uridine; (S)-Dihydroorotate; dTDP; dTMP; dUMP; Cytosine; Malonate; 5,6-Dihydrouracil; N-Carbamoyl-L-aspartate; dCTP; dTTP; dUTP; Cytidine; Deoxyuridine; 2-Deoxy-D-ribose 1-phosphate; dCDP; Barbiturate; Deoxycytidine; 3',5'-Cyclic CMP; 3-Hydroxypropanoate; Orotidine 5'-phosphate; Pseudouridine 5'-phosphate; (R)-3-Amino-2-methylpropanoate; dUDP; 3'-UMP; Carbamate; Pseudouridine; Methylmalonate; 2',3'-Cyclic CMP; 2',3'-Cyclic UMP; 5-Methylcytosine; 3-Ureidopropionate; 5-Hydroxymethyldeoxycytidylate; 5-Methylbarbiturate; 3'-CMP; P1,P4-Bis(5'-uridyl) tetraphosphate; 2'-Deoxy-5-hydroxymethylcytidine-5'-diphosphate; 2'-Deoxy-5-hydroxymethylcytidine-5'-triphosphate; 3-Oxo-3-ureidopropanoate; (Z)-3-Ureidoacrylate peracid; (Z)-3-Peroxyaminoacrylate; Aminoacrylate; Ureidoacrylate; 3-Oxo-3-ureidoisobutyrate; (R)-5,6-Dihydrothymine; (R)-3-Ureidoisobutyrate; 3',5'-Cyclic UMP

The pathway described above: Pyrimidine metabolism - Methanothermobacter sp. CaT2
KEGG pathway metc00240
Class: Metabolism > Nucleotide metabolism

## Modules complete in this genome
  De novo pyrimidine biosynthesis, glutamine (+ PRPP) => UMP (M00051)
  Pyrimidine ribonucleotide biosynthesis, UMP => UDP/UTP,CDP/CTP (M00052)

## Related pathways
  Pentose phosphate pathway; Arginine biosynthesis; Alanine, aspartate and glutamate metabolism; Valine, leucine and isoleucine degradation; beta-Alanine metabolism
